# Metabolic pathways - Streptomyces chartreusis (part 3 of 9)
KEGG pathway scha01100
Organism: Streptomyces chartreusis (Prokaryotes > Bacteria > Actinomycetota > Streptomyces)
The steps and any description are KEGG's general ones. This genome's genes are matched to them by orthology.

## UDP-Glc biosynthesis, Glc => UDP-Glc (module M00549, complete in this genome)
1. alpha-D-Glucose <=> alpha-D-Glucose 6-phosphate. Reaction R01786 (CP983_08685, CP983_09940, CP983_23480, CP983_31645, CP983_38445), as in step 1 of module M00001. Alternatively: Reaction R02189 (CP983_15360), as in step 1 of module M00001.
2. alpha-D-Glucose 6-phosphate <=> D-Glucose 1-phosphate. D-Glucose 1-phosphate <=> alpha-D-Glucose 6-phosphate (R00959, EC 5.4.2.2). Catalysed by phosphoglucomutase: CP983_04620.
3. D-Glucose 1-phosphate <=> UDP-glucose. UTP + D-Glucose 1-phosphate <=> Diphosphate + UDP-glucose (R00289, EC 2.7.7.9). Catalysed by UTP--glucose-1-phosphate uridylyltransferase: CP983_04465, galU (CP983_25180), galU (CP983_36745).

## Glycine cleavage system (module M00621, complete in this genome)
1. Glycine + Lipoylprotein <=> [Protein]-S8-aminomethyldihydrolipoyllysine + CO2 (R03425, EC 1.4.4.2). Catalysed by glycine cleavage system P protein (glycine dehydrogenase): gcvP (CP983_36380).
2. [Protein]-S8-aminomethyldihydrolipoyllysine + Tetrahydrofolate <=> Dihydrolipoylprotein + 5,10-Methylenetetrahydrofolate + Ammonia (R04125, EC 2.1.2.10). Catalysed by glycine cleavage system T protein (aminomethyltransferase): gcvT (CP983_13340).
3. Dihydrolipoylprotein <=> Lipoylprotein. Dihydrolipoylprotein + NAD+ <=> Lipoylprotein + NADH + H+ (R03815, EC 1.8.1.4). Catalysed by dihydrolipoyl dehydrogenase: lpdA.
4. From the substrate of step 2: Glycine + Tetrahydrofolate <=> Ammonia + 5,10-Methylenetetrahydrofolate. Glycine + Tetrahydrofolate + NAD+ <=> 5,10-Methylenetetrahydrofolate + Ammonia + CO2 + NADH + H+ (R01221, EC 1.4.1.27). Catalysed by glycine cleavage system P protein (glycine dehydrogenase): gcvP; dihydrolipoyl dehydrogenase: lpdA; glycine cleavage system T protein (aminomethyltransferase): gcvT; glycine cleavage system H protein: gcvH (CP983_13345), gcvH (CP983_28465).

## Galactose degradation, Leloir pathway, galactose => alpha-D-glucose-1P (module M00632, complete in this genome)
1. D-Galactose <=> alpha-D-Galactose (R10619, EC 5.1.3.3). Catalysed by aldose 1-epimerase: CP983_20055, CP983_29940, CP983_30050.
2. alpha-D-Galactose <=> alpha-D-Galactose 1-phosphate. ATP + alpha-D-Galactose <=> ADP + alpha-D-Galactose 1-phosphate (R01092, EC 2.7.1.6). Catalysed by galactokinase: galK (CP983_25435).
3. alpha-D-Galactose 1-phosphate + UDP-glucose <=> UDP-alpha-D-galactose + D-Glucose 1-phosphate. UDP-glucose + alpha-D-Galactose 1-phosphate <=> D-Glucose 1-phosphate + UDP-alpha-D-galactose (R00955, EC 2.7.7.12). Catalysed by UDPglucose--hexose-1-phosphate uridylyltransferase: galT (CP983_25425).
4. UDP-alpha-D-galactose <=> UDP-glucose. UDP-glucose <=> UDP-alpha-D-galactose (R00291, EC 5.1.3.2). Catalysed by UDP-glucose 4-epimerase: CP983_03625, CP983_05660, CP983_05675, galE (CP983_06475), CP983_18640, galE (CP983_25430), galE (CP983_26295).

## Leucine biosynthesis, 2-oxoisovalerate => 2-oxoisocaproate (module M00432, complete in this genome)
1. 3-Methyl-2-oxobutanoic acid + Acetyl-CoA <=> alpha-Isopropylmalate. alpha-Isopropylmalate + CoA <=> Acetyl-CoA + 3-Methyl-2-oxobutanoic acid + H2O (R01213, EC 2.3.3.13). Catalysed by 2-isopropylmalate synthase: CP983_13000, leuA (CP983_29115).
2. alpha-Isopropylmalate => (2R,3S)-3-Isopropylmalate. alpha-Isopropylmalate <=> 2-Isopropylmaleate + H2O (R03968, EC 4.2.1.33). Catalysed by 3-isopropylmalate/(R)-2-methylmalate dehydratase large subunit: leuC (CP983_12830); 3-isopropylmalate/(R)-2-methylmalate dehydratase small subunit: leuD (CP983_12825). Then: (2R,3S)-3-Isopropylmalate <=> 2-Isopropylmaleate + H2O (R04001, EC 4.2.1.33). Catalysed by 3-isopropylmalate/(R)-2-methylmalate dehydratase large subunit: leuC; 3-isopropylmalate/(R)-2-methylmalate dehydratase small subunit: leuD.
3. (2R,3S)-3-Isopropylmalate <=> 4-Methyl-2-oxopentanoate. (2R,3S)-3-Isopropylmalate + NAD+ <=> (2S)-2-Isopropyl-3-oxosuccinate + NADH + H+ (R04426, EC 1.1.1.85). Catalysed by 3-isopropylmalate dehydrogenase: CP983_13040. Then: 4-Methyl-2-oxopentanoate + CO2 <=> (2S)-2-Isopropyl-3-oxosuccinate (R01652). Non-enzymatic.

## dTDP-L-Rha biosynthesis, Glc-1P => dTDP-L-Rha (module M00793, complete in this genome)
1. D-Glucose 1-phosphate <=> dTDP-glucose. dTTP + D-Glucose 1-phosphate <=> Diphosphate + dTDP-glucose (R02328, EC 2.7.7.24). Catalysed by glucose-1-phosphate thymidylyltransferase: CP983_02920, CP983_03630, rfbA (CP983_27920).
2. dTDP-glucose <=> dTDP-4-oxo-6-deoxy-D-glucose. dTDP-glucose <=> dTDP-4-oxo-6-deoxy-D-glucose + H2O (R06513, EC 4.2.1.46). Catalysed by dTDP-glucose 4,6-dehydratase: rfbB (CP983_02915), rfbB (CP983_03610), rfbB (CP983_27935).
3. dTDP-4-oxo-6-deoxy-D-glucose <=> dTDP-4-dehydro-beta-L-rhamnose (R06514, EC 5.1.3.13). Catalysed by dTDP-4-dehydrorhamnose 3,5-epimerase: rfbC (CP983_02900), rfbC (CP983_11140).
4. dTDP-4-dehydro-beta-L-rhamnose <=> dTDP-L-rhamnose. dTDP-L-rhamnose + NADP+ <=> dTDP-4-dehydro-beta-L-rhamnose + NADPH + H+ (R02777, EC 1.1.1.133). Catalysed by dTDP-4-dehydrorhamnose reductase: rfbD (CP983_02910).

## Lipoic acid biosynthesis, plants and bacteria, octanoyl-ACP => dihydrolipoyl-E2/H (module M00881, complete in this genome)
1. Octanoyl-[acp] <=> [Lipoyl-carrier protein E2]-N6-octanoyl-L-lysine. Octanoyl-[acp] + Lipoyl-carrier protein E2 <=> [Lipoyl-carrier protein E2]-N6-octanoyl-L-lysine + Acyl-carrier protein (R12427, EC 2.3.1.181). Catalysed by lipoyl(octanoyl) transferase: lipB (CP983_31285), lipB (CP983_33055).
2. [Lipoyl-carrier protein E2]-N6-octanoyl-L-lysine <=> Enzyme N6-(dihydrolipoyl)lysine. [Lipoyl-carrier protein E2]-N6-octanoyl-L-lysine + [Fe-S] cluster scaffold protein carrying a [4Fe-4S]2+ cluster + 2 S-Adenosyl-L-methionine + 2 Reduced [2Fe-2S] ferredoxin + 8 H+ <=> Enzyme N6-(dihydrolipoyl)lysine + [Fe-S] cluster scaffold protein + 2 Hydrogen sulfide + 4 Fe2+ + 2 L-Methionine + 2 5'-Deoxyadenosine + 2 Oxidized [2Fe-2S] ferredoxin (R12423, EC 2.8.1.8). Catalysed by lipoyl synthase: lipA (CP983_31280).
3. From the substrate of step 1: Octanoyl-[acp] <=> [Glycine cleavage system H]-N6-octanoyl-L-lysine. Octanoyl-[acp] + Glycine cleavage system H <=> [Glycine cleavage system H]-N6-octanoyl-L-lysine + Acyl-carrier protein (R12428, EC 2.3.1.181). Catalysed by lipoyl(octanoyl) transferase: lipB.
4. [Glycine cleavage system H]-N6-octanoyl-L-lysine <=> Dihydrolipoylprotein. [Glycine cleavage system H]-N6-octanoyl-L-lysine + [Fe-S] cluster scaffold protein carrying a [4Fe-4S]2+ cluster + 2 S-Adenosyl-L-methionine + 2 Reduced [2Fe-2S] ferredoxin + 8 H+ <=> Dihydrolipoylprotein + [Fe-S] cluster scaffold protein + 2 Hydrogen sulfide + 4 Fe2+ + 2 L-Methionine + 2 5'-Deoxyadenosine + 2 Oxidized [2Fe-2S] ferredoxin (R12424, EC 2.8.1.8). Catalysed by lipoyl synthase: lipA.

## Proline metabolism (module M00972, complete in this genome)
1. L-Ornithine <=> L-Glutamate 5-semialdehyde. L-Ornithine + 2-Oxoglutarate <=> L-Glutamate 5-semialdehyde + L-Glutamate (R00667, EC 2.6.1.13). Catalysed by ornithine--oxo-acid transaminase: CP983_06390, rocD (CP983_16580), rocD (CP983_37250).
2. L-Glutamate 5-semialdehyde <=> (S)-1-Pyrroline-5-carboxylate. L-Glutamate 5-semialdehyde <=> (S)-1-Pyrroline-5-carboxylate + H2O (R03314). Non-enzymatic.
3. (S)-1-Pyrroline-5-carboxylate <=> L-Proline. L-Proline + NAD+ <=> (S)-1-Pyrroline-5-carboxylate + NADH + H+ (R01248, EC 1.5.1.2). Catalysed by pyrroline-5-carboxylate reductase: proC (CP983_18710). Alternatively: L-Proline + NADP+ <=> (S)-1-Pyrroline-5-carboxylate + NADPH + H+ (R01251, EC 1.5.1.2). Catalysed by pyrroline-5-carboxylate reductase: proC.
4. L-Proline <=> (S)-1-Pyrroline-5-carboxylate. L-Proline + Quinone <=> (S)-1-Pyrroline-5-carboxylate + Hydroquinone (R01253, EC 1.5.5.2). Catalysed by proline dehydrogenase: CP983_13070.

## Serine biosynthesis, glycerate-3P => serine (module M00020, complete in this genome)
1. 3-Phospho-D-glycerate <=> 3-Phosphonooxypyruvate. 3-Phospho-D-glycerate + NAD+ <=> 3-Phosphonooxypyruvate + NADH + H+ (R01513, EC 1.1.1.95). Catalysed by D-3-phosphoglycerate dehydrogenase / 2-oxoglutarate reductase: CP983_13095, CP983_28310.
2. 3-Phosphonooxypyruvate <=> O-Phospho-L-serine. O-Phospho-L-serine + 2-Oxoglutarate <=> 3-Phosphonooxypyruvate + L-Glutamate (R04173, EC 2.6.1.52). Catalysed by phosphoserine aminotransferase: serC (CP983_23850).
3. O-Phospho-L-serine <=> L-Serine. O-Phospho-L-serine + H2O <=> L-Serine + Orthophosphate (R00582, EC 3.1.3.3). Catalysed by phosphoserine phosphatase: CP983_21710, serB (CP983_33750).

## C10-C20 isoprenoid biosynthesis, bacteria (module M00364, complete in this genome)
1. Dimethylallyl diphosphate + Isopentenyl diphosphate <=> Geranyl diphosphate. Dimethylallyl diphosphate + Isopentenyl diphosphate <=> Diphosphate + Geranyl diphosphate (R01658, EC 2.5.1.1). Catalysed by geranylgeranyl diphosphate synthase, type I: CP983_06420, CP983_14400, CP983_40935.
2. Geranyl diphosphate + Isopentenyl diphosphate <=> trans,trans-Farnesyl diphosphate. Geranyl diphosphate + Isopentenyl diphosphate <=> Diphosphate + trans,trans-Farnesyl diphosphate (R02003, EC 2.5.1.10). Catalysed by geranylgeranyl diphosphate synthase, type I: CP983_06420, CP983_14400, CP983_40935.
3. trans,trans-Farnesyl diphosphate + Isopentenyl diphosphate <=> Geranylgeranyl diphosphate. trans,trans-Farnesyl diphosphate + Isopentenyl diphosphate <=> Diphosphate + Geranylgeranyl diphosphate (R02061, EC 2.5.1.29). Catalysed by geranylgeranyl diphosphate synthase, type I: CP983_06420, CP983_14400, CP983_40935.

## Polyamine biosynthesis, arginine => ornithine => putrescine (module M00134, complete in this genome)
1. L-Arginine <=> L-Ornithine. L-Arginine + H2O <=> L-Ornithine + Urea (R00551, EC 3.5.3.1). Catalysed by arginase: CP983_08110, CP983_41360. Alternatively: Reaction R13308 (CP983_20570, CP983_37255), as in step 6 of module M00978.
2. L-Ornithine <=> Putrescine. L-Ornithine <=> Putrescine + CO2 (R00670, EC 4.1.1.17). Catalysed by ornithine decarboxylase: CP983_00480.

## Proline biosynthesis, glutamate => proline (module M00015, complete in this genome)
1. L-Glutamate <=> L-Glutamyl 5-phosphate. ATP + L-Glutamate <=> ADP + L-Glutamyl 5-phosphate (R00239, EC 2.7.2.11). Catalysed by glutamate 5-kinase: CP983_28730.
2. L-Glutamyl 5-phosphate <=> L-Glutamate 5-semialdehyde. L-Glutamate 5-semialdehyde + Orthophosphate + NADP+ <=> L-Glutamyl 5-phosphate + NADPH + H+ (R03313, EC 1.2.1.41). Catalysed by glutamate-5-semialdehyde dehydrogenase: CP983_28740.
3. L-Glutamate 5-semialdehyde <=> (S)-1-Pyrroline-5-carboxylate. L-Glutamate 5-semialdehyde <=> (S)-1-Pyrroline-5-carboxylate + H2O (R03314). Non-enzymatic.
4. (S)-1-Pyrroline-5-carboxylate <=> L-Proline. Reaction R01251 (proC), as in step 3 of module M00972.

## Propanoyl-CoA metabolism, propanoyl-CoA => succinyl-CoA (module M00741, complete in this genome)
1. Propanoyl-CoA <=> (S)-Methylmalonyl-CoA. ATP + Propanoyl-CoA + HCO3- <=> ADP + Orthophosphate + (S)-Methylmalonyl-CoA (R01859, EC 6.4.1.3). Catalysed by acetyl-CoA/propionyl-CoA/long-chain acyl-CoA carboxylase, biotin carboxylase, biotin carboxyl carrier protein: CP983_16100, CP983_27875; propionyl-CoA/long-chain acyl-CoA carboxylase carboxyl transferase subunit: CP983_16075; acyl-CoA carboxylase epsilon subunit: CP983_16080.
2. (S)-Methylmalonyl-CoA <=> (R)-Methylmalonyl-CoA. (R)-Methylmalonyl-CoA <=> (S)-Methylmalonyl-CoA (R02765, EC 5.1.99.1). Catalysed by methylmalonyl-CoA/ethylmalonyl-CoA epimerase: mce (CP983_13765), CP983_20520.
3. (R)-Methylmalonyl-CoA <=> Succinyl-CoA (R00833, EC 5.4.99.2). Catalysed by methylmalonyl-CoA mutase: CP983_08535, CP983_08540; methylmalonyl-CoA mutase, N-terminal domain: CP983_16345.

## Betaine biosynthesis, choline => betaine (module M00555, complete in this genome)
1. Choline <=> Betaine aldehyde. Choline + Acceptor <=> Betaine aldehyde + Reduced acceptor (R01025, EC 1.1.99.1). Catalysed by choline dehydrogenase: betA (CP983_39560).
2. Betaine aldehyde <=> Betaine. Betaine aldehyde + NAD+ + H2O <=> Betaine + NADH + 2 H+ (R02565, EC 1.2.1.8). Catalysed by betaine-aldehyde dehydrogenase: CP983_00860, CP983_12380, CP983_12425, CP983_16645, CP983_39580, CP983_39835. Alternatively: Betaine aldehyde + NADP+ + H2O <=> Betaine + NADPH + 2 H+ (R02566, EC 1.2.1.8). Catalysed by betaine-aldehyde dehydrogenase: CP983_00860, CP983_12380, CP983_12425, CP983_16645, CP983_39580, CP983_39835.

## Dissimilatory nitrate reduction, nitrate => ammonia (module M00530, complete in this genome)
1. Nitrate <=> Nitrite. Nitrite + Acceptor + H2O <=> Nitrate + Reduced acceptor (R00798, EC 1.7.99.-). Catalysed by assimilatory nitrate reductase electron transfer subunit: CP983_29485; nitrate reductase / nitrite oxidoreductase, alpha subunit: CP983_01340, CP983_07875, CP983_10805; nitrate reductase / nitrite oxidoreductase, beta subunit: narH (CP983_01345), narH (CP983_07880), narH (CP983_10810); assimilatory nitrate reductase catalytic subunit: CP983_29540; nitrate reductase gamma subunit: narI (CP983_01355), narI (CP983_07890), narI (CP983_10820). Alternatively: Nitrate + Hydroquinone <=> Nitrite + Quinone + H2O (R09497, EC 1.7.5.1). Catalysed by nitrate reductase / nitrite oxidoreductase, alpha subunit: CP983_01340, CP983_07875, CP983_10805; nitrate reductase / nitrite oxidoreductase, beta subunit: narH; nitrate reductase gamma subunit: narI.
2. Nitrite <=> Ammonia. Ammonia + 3 NAD+ + 2 H2O <=> Nitrite + 3 NADH + 3 H+ (R00787, EC 1.7.1.15). Catalysed by nitrite reductase (NADH) large subunit: CP983_29480; nitrite reductase (NADH) small subunit: nirD (CP983_29475).

## Pyruvate oxidation, pyruvate => acetyl-CoA (module M00307, complete in this genome)
1. Pyruvate + Thiamin diphosphate => 2-(alpha-Hydroxyethyl)thiamine diphosphate. Pyruvate + Thiamin diphosphate <=> 2-(alpha-Hydroxyethyl)thiamine diphosphate + CO2 (R00014, EC 1.2.4.1, 2.2.1.6). Catalysed by pyruvate dehydrogenase E1 component: aceE (CP983_30150), aceE (CP983_31340); acetolactate synthase I/II/III large subunit: CP983_01130, CP983_02295, CP983_13110, CP983_27475, CP983_39965; acetolactate synthase I/III small subunit: ilvN.
2. 2-(alpha-Hydroxyethyl)thiamine diphosphate + Enzyme N6-(lipoyl)lysine <=> [Dihydrolipoyllysine-residue acetyltransferase] S-acetyldihydrolipoyllysine + Thiamin diphosphate (R03270, EC 1.2.4.1). Catalysed by pyruvate dehydrogenase E1 component: aceE.
3. [Dihydrolipoyllysine-residue acetyltransferase] S-acetyldihydrolipoyllysine => Acetyl-CoA + Enzyme N6-(dihydrolipoyl)lysine. Acetyl-CoA + Enzyme N6-(dihydrolipoyl)lysine <=> CoA + [Dihydrolipoyllysine-residue acetyltransferase] S-acetyldihydrolipoyllysine (R02569, EC 2.3.1.12). Catalysed by pyruvate dehydrogenase E2 component (dihydrolipoyllysine-residue acetyltransferase): sucB (CP983_31350).
Alternative to steps 1-3: Pyruvate <=> Acetyl-CoA. Pyruvate + CoA + NAD+ <=> Acetyl-CoA + CO2 + NADH + H+ (R00209, EC 1.2.1.104). Catalysed by pyruvate dehydrogenase E1 component: aceE; dihydrolipoyl dehydrogenase: lpdA; pyruvate dehydrogenase E2 component (dihydrolipoyllysine-residue acetyltransferase): sucB. Alternatively: 2 Reduced ferredoxin + Acetyl-CoA + CO2 + 2 H+ <=> 2 Oxidized ferredoxin + Pyruvate + CoA (R01196, EC 1.2.7.11). Catalysed by 2-oxoglutarate/2-oxoacid ferredoxin oxidoreductase subunit alpha: CP983_17870; 2-oxoglutarate/2-oxoacid ferredoxin oxidoreductase subunit beta: CP983_17875.
4. Enzyme N6-(dihydrolipoyl)lysine <=> Enzyme N6-(lipoyl)lysine. Reaction R07618 (lpdA), as in step 6 of module M00009.

## Phosphatidylcholine (PC) biosynthesis, PE => PC (module M00091, complete in this genome)
1. Phosphatidylethanolamine <=> Phosphatidyl-N-methylethanolamine. S-Adenosyl-L-methionine + Phosphatidylethanolamine <=> S-Adenosyl-L-homocysteine + Phosphatidyl-N-methylethanolamine (R02056, EC 2.1.1.17). Catalysed by phosphatidylethanolamine/phosphatidyl-N-methylethanolamine N-methyltransferase: CP983_42410.
2. Phosphatidyl-N-methylethanolamine <=> Phosphatidyl-N-dimethylethanolamine. S-Adenosyl-L-methionine + Phosphatidyl-N-methylethanolamine <=> S-Adenosyl-L-homocysteine + Phosphatidyl-N-dimethylethanolamine (R03424, EC 2.1.1.71). Catalysed by phosphatidylethanolamine/phosphatidyl-N-methylethanolamine N-methyltransferase: CP983_42410.
3. Phosphatidyl-N-dimethylethanolamine <=> Phosphatidylcholine. S-Adenosyl-L-methionine + Phosphatidyl-N-dimethylethanolamine <=> S-Adenosyl-L-homocysteine + Phosphatidylcholine (R01320, EC 2.1.1.71). Catalysed by phosphatidylethanolamine/phosphatidyl-N-methylethanolamine N-methyltransferase: CP983_42410.

## Phosphatidylethanolamine (PE) biosynthesis, PA => PS => PE (module M00093, complete in this genome)
1. Phosphatidate <=> CDP-diacylglycerol. CTP + Phosphatidate <=> Diphosphate + CDP-diacylglycerol (R01799, EC 2.7.7.41). Catalysed by phosphatidate cytidylyltransferase: CP983_12505.
2. CDP-diacylglycerol <=> Phosphatidylserine. CDP-diacylglycerol + L-Serine <=> CMP + Phosphatidylserine (R01800, EC 2.7.8.8). Catalysed by CDP-diacylglycerol---serine O-phosphatidyltransferase: pssA (CP983_08285).
3. Phosphatidylserine <=> Phosphatidylethanolamine. Phosphatidylserine <=> Phosphatidylethanolamine + CO2 (R02055, EC 4.1.1.65). Catalysed by phosphatidylserine decarboxylase: CP983_08280.

## GDP-Man biosynthesis, Fru-6P => GDP-Man (module M01000, complete in this genome)
1. D-Fructose 6-phosphate <=> D-Mannose 6-phosphate. D-Mannose 6-phosphate <=> D-Fructose 6-phosphate (R00772, EC 5.3.1.8). Catalysed by mannose-6-phosphate isomerase: manA (CP983_26110).
2. D-Mannose 6-phosphate <=> D-Mannose 1-phosphate (R01818, EC 5.4.2.8). Catalysed by phosphomannomutase: CP983_16135, CP983_26095; mannose-1-phosphate guanylyltransferase / phosphomannomutase: CP983_36330.
3. D-Mannose 1-phosphate <=> GDP-mannose. GTP + D-Mannose 1-phosphate <=> Diphosphate + GDP-mannose (R00885, EC 2.7.7.13). Catalysed by mannose-1-phosphate guanylyltransferase: CP983_26035; mannose-1-phosphate guanylyltransferase / phosphomannomutase: CP983_36330.

## GABA biosynthesis, eukaryotes, putrescine => GABA (module M00135, complete in this genome)
1. Putrescine <=> N-Acetylputrescine. Reaction R01156. No gene is listed for this step.
2. N-Acetylputrescine <=> N4-Acetylaminobutanal. N-Acetylputrescine + H2O + Oxygen <=> N4-Acetylaminobutanal + Ammonia + Hydrogen peroxide (R04025, EC 1.4.3.4). Catalysed by monoamine oxidase: CP983_24105.
3. N4-Acetylaminobutanal <=> 4-Acetamidobutanoate. N4-Acetylaminobutanal + NAD+ + H2O <=> 4-Acetamidobutanoate + NADH + H+ (R05050, EC 1.2.1.3). Catalysed by aldehyde dehydrogenase (NAD+): CP983_00145, CP983_16150, CP983_19105, CP983_30480, CP983_34385, CP983_43155.
4. 4-Acetamidobutanoate <=> 4-Aminobutanoate. Reaction R01987. No gene is listed for this step.

## Cysteine biosynthesis, homocysteine + serine => cysteine (module M00338, complete in this genome)
1. L-Serine + L-Homocysteine <=> L-Cystathionine. L-Serine + L-Homocysteine <=> L-Cystathionine + H2O (R01290, EC 4.2.1.22). Catalysed by cystathionine beta-synthase: CP983_25775.
2. L-Cystathionine <=> L-Cysteine. L-Cystathionine + H2O <=> L-Cysteine + Ammonia + 2-Oxobutanoate (R01001, EC 4.4.1.1). Catalysed by cystathionine gamma-lyase: CP983_21730.

## Phosphate acetyltransferase-acetate kinase pathway, acetyl-CoA => acetate (module M00579, complete in this genome)
1. Acetyl-CoA <=> Acetyl phosphate. Acetyl-CoA + Orthophosphate <=> CoA + Acetyl phosphate (R00230, EC 2.3.1.8). Catalysed by phosphate acetyltransferase: CP983_13585.
2. Acetyl phosphate <=> Acetate. ATP + Acetate <=> ADP + Acetyl phosphate (R00315, EC 2.7.2.1). Catalysed by acetate kinase: CP983_13590.

## Reductive citrate cycle (Arnon-Buchanan cycle) (module M00173, partly present)
1. Acetyl-CoA <=> Pyruvate. Reaction R01196 (CP983_17870, CP983_17875), as in the alternative to steps 1-3 of module M00307.
2. Pyruvate <=> Phosphoenolpyruvate. ATP + Pyruvate + Orthophosphate <=> AMP + Phosphoenolpyruvate + Diphosphate (R00206, EC 2.7.9.1). Catalysed by pyruvate, orthophosphate dikinase: CP983_01295, CP983_29410.
3. Phosphoenolpyruvate <=> Oxaloacetate. Orthophosphate + Oxaloacetate <=> H2O + Phosphoenolpyruvate + CO2 (R00345, EC 4.1.1.31). Catalysed by phosphoenolpyruvate carboxylase: CP983_25485.
Alternative to steps 2-3: Pyruvate <=> Oxaloacetate. ATP + Pyruvate + HCO3- <=> ADP + Orthophosphate + Oxaloacetate (R00344, EC 6.4.1.1). Catalysed by pyruvate carboxylase: CP983_39925.
4. Oxaloacetate <=> (S)-Malate. Reaction R00342 (CP983_16720), as in step 10 of module M00009.
5. (S)-Malate <=> Fumarate. Reaction R01082 (CP983_15405, CP983_15410), as in step 9 of module M00009.
6. Fumarate <=> Succinate. Reaction R02164 (CP983_04490, CP983_04690, CP983_15255, CP983_16425, CP983_04685, CP983_15260, CP983_16430, CP983_04695, sdhC, CP983_16420), as in step 8 of module M00009.
7. Succinate <=> Succinyl-CoA. Reaction R00405 (sucD, CP983_07555, CP983_16830), as in step 7 of module M00009.
8. Succinyl-CoA <=> 2-Oxoglutarate. Reaction R01197 (CP983_17870, CP983_17875), as in the alternative to steps 4-5 of module M00009.
9. 2-Oxoglutarate <=> Isocitrate. Reaction R00267 (CP983_05065), as in step 3 of module M00009.
10. Isocitrate <=> cis-Aconitate. Reaction R01900 (acnA), as in step 2 of module M00009.
11. cis-Aconitate <=> Citrate. Reaction R01325 (acnA), as in step 2 of module M00009.
12. Citrate <=> (3S)-Citryl-CoA. Reaction R01322. No gene is listed for this step.
13. (3S)-Citryl-CoA <=> Oxaloacetate + Acetyl-CoA. Reaction R00354. No gene is listed for this step.

## Cobalamin biosynthesis, anaerobic, uroporphyrinogen III => sirohydrochlorin => cobyrinate a,c-diamide (module M00924, partly present)
1. Uroporphyrinogen III <=> Precorrin 2. Reaction R03194 (cobA, CP983_18595), as in step 6 of module M00846.
2. Precorrin 2 <=> Sirohydrochlorin. Reaction R03947 (cobA), as in step 7 of module M00846.
3. Sirohydrochlorin <=> Cobalt-sirohydrochlorin. Sirohydrochlorin + Cobalt ion <=> Cobalt-sirohydrochlorin + 2 H+ (R05807, EC 4.99.1.3). Catalysed by sirohydrochlorin cobaltochelatase: CP983_33450.
4. Cobalt-sirohydrochlorin <=> Cobalt-factor III. Cobalt-sirohydrochlorin + S-Adenosyl-L-methionine <=> Cobalt-factor III + S-Adenosyl-L-homocysteine (R05808, EC 2.1.1.151). Catalysed by precorrin-2/cobalt-factor-2 C20-methyltransferase: cobI (CP983_33475).
5. Cobalt-factor III <=> Cobalt-precorrin 4. S-Adenosyl-L-methionine + Cobalt-factor III + Reduced acceptor <=> S-Adenosyl-L-homocysteine + Cobalt-precorrin 4 + Acceptor (R11580, EC 2.1.1.272). Catalysed by cobalt-precorrin 5A hydrolase / cobalt-factor III methyltransferase / precorrin-3B C17-methyltransferase: cobJ (CP983_33460).
6. Cobalt-precorrin 4 <=> Cobalt-precorrin 5A. Cobalt-precorrin 4 + S-Adenosyl-L-methionine <=> Cobalt-precorrin 5A + S-Adenosyl-L-homocysteine (R05810, EC 2.1.1.271). Catalysed by precorrin-4/cobalt-precorrin-4 C11-methyltransferase: cobM (CP983_33470).
7. Cobalt-precorrin 5A <=> Cobalt-precorrin 5B. Cobalt-precorrin 5A + H2O <=> Cobalt-precorrin 5B + Acetaldehyde (R07772, EC 3.7.1.12). Catalysed by cobalt-precorrin 5A hydrolase / cobalt-factor III methyltransferase / precorrin-3B C17-methyltransferase: cobJ.
8. Cobalt-precorrin 5B <=> Cobalt-precorrin 6. Reaction R07773. No gene is listed for this step.
9. Cobalt-precorrin 6 <=> Cobalt-dihydro-precorrin 6. Cobalt-precorrin 6 + NADH + H+ <=> Cobalt-dihydro-precorrin 6 + NAD+ (R05812, EC 1.3.1.106). Catalysed by precorrin-6A/cobalt-precorrin-6A reductase: CP983_05485.
10. Cobalt-dihydro-precorrin 6 <=> Cobalt-precorrin 7. Cobalt-dihydro-precorrin 6 + S-Adenosyl-L-methionine <=> Cobalt-precorrin 7 + S-Adenosyl-L-homocysteine + CO2 (R07774, EC 2.1.1.196). Catalysed by precorrin-6B C5,15-methyltransferase / cobalt-precorrin-6B C5,C15-methyltransferase: cbiE (CP983_33465), cbiE (CP983_35360).
11. Cobalt-precorrin 7 <=> Cobalt-precorrin 8. Cobalt-precorrin 7 + S-Adenosyl-L-methionine <=> Cobalt-precorrin 8 + S-Adenosyl-L-homocysteine (R07775, EC 2.1.1.289). Catalysed by precorrin-6B C5,15-methyltransferase / cobalt-precorrin-6B C5,C15-methyltransferase: cbiE.
12. Cobalt-precorrin 8 <=> Cobyrinate (R05814, EC 5.4.99.60). Catalysed by precorrin-8X/cobalt-precorrin-8 methylmutase: CP983_33455.
13. Cobyrinate <=> Cob(II)yrinate a,c diamide. Cobyrinate + 2 L-Glutamine + 2 ATP + 2 H2O <=> Cob(II)yrinate a,c diamide + 2 L-Glutamate + 2 ADP + 2 Orthophosphate (R05815, EC 6.3.5.11). Catalysed by cobyrinic acid a,c-diamide synthase: CP983_33480.

## Tetrahydrofolate biosynthesis, GTP => THF (module M00126, partly present)
1. GTP <=> Formamidopyrimidine nucleoside triphosphate. GTP + H2O <=> Formamidopyrimidine nucleoside triphosphate (R00428, EC 3.5.4.16). Catalysed by GTP cyclohydrolase IA: folE (CP983_19030).
2. Formamidopyrimidine nucleoside triphosphate <=> 2,5-Diaminopyrimidine nucleoside triphosphate. Formamidopyrimidine nucleoside triphosphate + H2O <=> 2,5-Diaminopyrimidine nucleoside triphosphate + Formate (R05046, EC 3.5.4.16). Catalysed by GTP cyclohydrolase IA: folE.
3. 2,5-Diaminopyrimidine nucleoside triphosphate <=> 2,5-Diamino-6-(5'-triphosphoryl-3',4'-trihydroxy-2'-oxopentyl)-amino-4-oxopyrimidine (R05048, EC 3.5.4.16). Catalysed by GTP cyclohydrolase IA: folE.
4. 2,5-Diamino-6-(5'-triphosphoryl-3',4'-trihydroxy-2'-oxopentyl)-amino-4-oxopyrimidine <=> 7,8-Dihydroneopterin 3'-triphosphate. 7,8-Dihydroneopterin 3'-triphosphate + H2O <=> 2,5-Diamino-6-(5'-triphosphoryl-3',4'-trihydroxy-2'-oxopentyl)-amino-4-oxopyrimidine (R04639, EC 3.5.4.16). Catalysed by GTP cyclohydrolase IA: folE.
5. 7,8-Dihydroneopterin 3'-triphosphate <=> Dihydroneopterin phosphate. Reaction R04638. No gene is listed for this step.
6. Dihydroneopterin phosphate <=> 7,8-Dihydroneopterin. Reaction R04621. No gene is listed for this step.
Alternative to steps 5-6: 7,8-Dihydroneopterin 3'-triphosphate <=> 7,8-Dihydroneopterin. 7,8-Dihydroneopterin 3'-triphosphate + 3 H2O <=> 7,8-Dihydroneopterin + 3 Orthophosphate (R04620, EC 3.1.3.1). Catalysed by alkaline phosphatase D: CP983_28700, CP983_30810, CP983_31975, CP983_36895.
7. 7,8-Dihydroneopterin <=> 6-(Hydroxymethyl)-7,8-dihydropterin. 7,8-Dihydroneopterin <=> Glycolaldehyde + 6-(Hydroxymethyl)-7,8-dihydropterin (R03504, EC 4.1.2.25). Catalysed by 7,8-dihydroneopterin aldolase/epimerase/oxygenase: folB (CP983_19015).
8. 6-(Hydroxymethyl)-7,8-dihydropterin <=> 6-Hydroxymethyl-7,8-dihydropterin diphosphate. ATP + 6-(Hydroxymethyl)-7,8-dihydropterin <=> AMP + 6-Hydroxymethyl-7,8-dihydropterin diphosphate (R03503, EC 2.7.6.3). Catalysed by 2-amino-4-hydroxy-6-hydroxymethyldihydropteridine diphosphokinase: folK (CP983_19020).
9. From the product of step 7: 6-(Hydroxymethyl)-7,8-dihydropterin <=> Dihydropteroate. 6-(Hydroxymethyl)-7,8-dihydropterin + 4-Aminobenzoate <=> Dihydropteroate + H2O (R03066, EC 2.5.1.15). Catalysed by dihydropteroate synthase: folP (CP983_15050), folP (CP983_19005).
10. From the product of step 8: 6-Hydroxymethyl-7,8-dihydropterin diphosphate <=> Dihydropteroate. 6-Hydroxymethyl-7,8-dihydropterin diphosphate + 4-Aminobenzoate <=> Diphosphate + Dihydropteroate (R03067, EC 2.5.1.15). Catalysed by dihydropteroate synthase: folP.
11. Dihydropteroate <=> Dihydrofolate. ATP + Dihydropteroate + L-Glutamate <=> ADP + Orthophosphate + Dihydrofolate (R02237, EC 6.3.2.12, 6.3.2.17). Catalysed by dihydrofolate synthase / folylpolyglutamate synthase: CP983_28510.
12. Dihydrofolate <=> Tetrahydrofolate. Reaction R00936 or R00939. No gene is listed for this step.

## Cobalamin biosynthesis, aerobic, uroporphyrinogen III => precorrin 2 => cobyrinate a,c-diamide (module M00925, partly present)
1. Uroporphyrinogen III <=> Precorrin 2. Reaction R03194 (cobA, CP983_18595), as in step 6 of module M00846.
2. Precorrin 2 <=> Precorrin 3A. S-Adenosyl-L-methionine + Precorrin 2 <=> S-Adenosyl-L-homocysteine + Precorrin 3A + H+ (R03948, EC 2.1.1.130). Catalysed by precorrin-2/cobalt-factor-2 C20-methyltransferase: cobI.
3. Precorrin 3A <=> Precorrin 3B. Reaction R05217. No gene is listed for this step.
4. Precorrin 3B <=> Precorrin 4. S-Adenosyl-L-methionine + Precorrin 3B <=> S-Adenosyl-L-homocysteine + Precorrin 4 (R05180, EC 2.1.1.131). Catalysed by cobalt-precorrin 5A hydrolase / cobalt-factor III methyltransferase / precorrin-3B C17-methyltransferase: cobJ.
5. Precorrin 4 <=> Precorrin 5. S-Adenosyl-L-methionine + Precorrin 4 <=> S-Adenosyl-L-homocysteine + Precorrin 5 (R05181, EC 2.1.1.133). Catalysed by precorrin-4/cobalt-precorrin-4 C11-methyltransferase: cobM.
6. Precorrin 5 <=> Precorrin 6X. Precorrin 6X + Acetate + S-Adenosyl-L-homocysteine <=> Precorrin 5 + S-Adenosyl-L-methionine + H2O (R05219, EC 2.1.1.152). Catalysed by precorrin-6A synthase: cobF (CP983_05475).
7. Precorrin 6X <=> Precorrin 6Y. Precorrin 6Y + NADP+ <=> Precorrin 6X + NADPH + H+ (R05150, EC 1.3.1.54). Catalysed by precorrin-6A/cobalt-precorrin-6A reductase: CP983_05485.
8. Precorrin 6Y <=> Precorrin 8X. 2 S-Adenosyl-L-methionine + Precorrin 6Y <=> 2 S-Adenosyl-L-homocysteine + Precorrin 8X + CO2 (R05149, EC 2.1.1.132). Catalysed by precorrin-6B C5,15-methyltransferase / cobalt-precorrin-6B C5,C15-methyltransferase: cbiE.
9. Precorrin 8X <=> Hydrogenobyrinate (R05177, EC 5.4.99.61). Catalysed by precorrin-8X/cobalt-precorrin-8 methylmutase: CP983_33455.
10. Hydrogenobyrinate <=> Hydrogenobyrinate a,c diamide. Hydrogenobyrinate + 2 L-Glutamine + 2 ATP + 2 H2O <=> Hydrogenobyrinate a,c diamide + 2 Orthophosphate + 2 L-Glutamate + 2 ADP (R05224, EC 6.3.5.9). Catalysed by cobyrinic acid a,c-diamide synthase: CP983_33480.
11. Hydrogenobyrinate a,c diamide <=> Cob(II)yrinate a,c diamide. Hydrogenobyrinate a,c diamide + Cobalt ion + ATP + H2O <=> Cob(II)yrinate a,c diamide + Orthophosphate + ADP + H+ (R05227, EC 6.6.1.2). Catalysed by cobaltochelatase CobN: cobN (CP983_33495).

## Methionine biosynthesis, aspartate => homoserine => methionine (module M00017, partly present)
1. L-Aspartate <=> 4-Phospho-L-aspartate. Reaction R00480 (CP983_19780), as in step 1 of module M00016.
2. 4-Phospho-L-aspartate <=> L-Aspartate 4-semialdehyde. Reaction R02291 (CP983_19775, CP983_28245), as in step 2 of module M00016.
3. L-Aspartate 4-semialdehyde <=> L-Homoserine. Reaction R01773 (CP983_13985), as in step 3 of module M00018. Alternatively: Reaction R01775 (CP983_13985), as in step 3 of module M00018.
4. L-Homoserine <=> O-Succinyl-L-homoserine. Reaction R01777. No gene is listed for this step.
5. O-Succinyl-L-homoserine <=> L-Cystathionine. O-Succinyl-L-homoserine + L-Cysteine <=> L-Cystathionine + Succinate (R03260, EC 2.5.1.48). Catalysed by cystathionine gamma-synthase: CP983_15845.
6. From the product of step 3: L-Homoserine <=> O-Phospho-L-homoserine. Reaction R01771 (CP983_13975), as in step 4 of module M00018.
7. O-Phospho-L-homoserine <=> L-Cystathionine. Reaction R13363. No gene is listed for this step.
8. L-Cystathionine <=> L-Homocysteine. L-Cystathionine + H2O <=> L-Homocysteine + Ammonia + Pyruvate (R01286, EC 4.4.1.13). Catalysed by cysteine-S-conjugate beta-lyase: CP983_02675.
9. L-Homocysteine <=> L-Methionine. 5-Methyltetrahydrofolate + L-Homocysteine <=> Tetrahydrofolate + L-Methionine (R00946, EC 2.1.1.13). Catalysed by 5-methyltetrahydrofolate--homocysteine methyltransferase: metH (CP983_34730). Alternatively: 5-Methyltetrahydropteroyltri-L-glutamate + L-Homocysteine <=> Tetrahydropteroyltri-L-glutamate + L-Methionine (R04405, EC 2.1.1.14). Catalysed by 5-methyltetrahydropteroyltriglutamate--homocysteine methyltransferase: CP983_08515.

## Lysine degradation, bacteria, L-lysine => glutarate => succinate/acetyl-CoA (module M00957, partly present)
1. L-Lysine <=> 5-Aminopentanamide. L-Lysine + Oxygen <=> 5-Aminopentanamide + CO2 + H2O (R00449, EC 1.13.12.2). Catalysed by lysine 2-monooxygenase: CP983_35925.
2. 5-Aminopentanamide <=> 5-Aminopentanoate. 5-Aminopentanamide + H2O <=> 5-Aminopentanoate + Ammonia (R02273, EC 3.5.1.30). Catalysed by 5-aminopentanamidase: CP983_35920.
3. 5-Aminopentanoate <=> 5-Oxopentanoate. 5-Aminopentanoate + 2-Oxoglutarate <=> 5-Oxopentanoate + L-Glutamate (R02274, EC 2.6.1.48). Catalysed by 4-aminobutyrate aminotransferase / (S)-3-amino-2-methylpropionate transaminase / 5-aminovalerate transaminase: gabT.
4. 5-Oxopentanoate <=> Glutarate. 5-Oxopentanoate + NAD+ + H2O <=> Glutarate + NADH + H+ (R02401, EC 1.2.1.20). Catalysed by succinate-semialdehyde dehydrogenase / glutarate-semialdehyde dehydrogenase: CP983_06210, CP983_16980, CP983_37345.
5. Glutarate + 2-Oxoglutarate <=> (S)-2-Hydroxyglutarate + Succinate. Reaction R12216. No gene is listed for this step.
6. (S)-2-Hydroxyglutarate <=> 2-Oxoglutarate. (S)-2-Hydroxyglutarate + Quinone <=> 2-Oxoglutarate + Hydroquinone (R12217, EC 1.1.5.13). Catalysed by (S)-2-hydroxyglutarate dehydrogenase: CP983_22630.
7. From the product of step 4: Glutarate <=> Glutaryl-CoA. Reaction R13035. No gene is listed for this step.
8. Glutaryl-CoA <=> Crotonoyl-CoA. Glutaryl-CoA + Electron-transferring flavoprotein <=> Crotonoyl-CoA + Reduced electron-transferring flavoprotein + CO2 (R02488, EC 1.3.8.6). Catalysed by glutaryl-CoA dehydrogenase: CP983_34120.
9. Crotonoyl-CoA <=> (S)-3-Hydroxybutanoyl-CoA. Reaction R03026 (CP983_13390, CP983_06610), as in step 26 of module M00087.
10. (S)-3-Hydroxybutanoyl-CoA <=> Acetoacetyl-CoA. Reaction R01975 (CP983_06610), as in step 27 of module M00087.
11. Acetoacetyl-CoA <=> Acetyl-CoA. Reaction R00238 (CP983_06615, CP983_13760, CP983_18195, CP983_25765, CP983_30405, CP983_32235, CP983_40490, CP983_10385, CP983_36710), as in step 28 of module M00087.

## Leucine degradation, leucine => acetoacetate + acetyl-CoA (module M00036, partly present)
1. L-Leucine <=> 4-Methyl-2-oxopentanoate. L-Leucine + 2-Oxoglutarate <=> 4-Methyl-2-oxopentanoate + L-Glutamate (R01090, EC 2.6.1.42). Catalysed by branched-chain amino acid aminotransferase: CP983_13035, CP983_35440.
